Lactobacillus plantarum strain RI-265 (Tjmoutinho/Lactobacillus): One carbon pool by folate
Organism: Lactiplantibacillus plantarum
11 reactions and 7 genes.
The model file names no subsystems; reactions are grouped by the subsystem or pathway that their identifiers have in BiGG, VMH, KEGG or MetaCyc, so a group may be only a fragment of its pathway.

- NADP + 5-Methyltetrahydrofolate <-> NADPH + H+ + 5-10-Methylenetetrahydrofolate in the cytosol. 5-methyltetrahydrofolate:NADP+ oxidoreductase (EC 1.5.1.20), encoded by 1590_._622_._peg_._1738.
- NADP + 5-10-Methylenetetrahydrofolate <-> NADPH + 5-10-Methenyltetrahydrofolate in the cytosol. 5,10-methylenetetrahydrofolate:NADP+ oxidoreductase (EC 1.5.1.5), encoded by 1590_._622_._peg_._2834 and 1590_._622_._peg_._2834.
- H2O + 5-10-Methenyltetrahydrofolate <-> H+ + 10-Formyltetrahydrofolate in the cytosol. 5,10-Methenyltetrahydrofolate 5-hydrolase(decyclizing) (EC 3.5.4.9), encoded by 1590_._622_._peg_._704 or (1590_._622_._peg_._2834 and 1590_._622_._peg_._2834).
- ATP + Formate + Tetrahydrofolate <-> ADP + Phosphate + 10-Formyltetrahydrofolate in the cytosol. Formate:tetrahydrofolate ligase (ADP-forming) (EC 6.3.4.3), encoded by 1590_._622_._peg_._704.
- 2 H+ + Tetrahydrofolate + N-Formyl-GAR <-> H2O + 5-10-Methenyltetrahydrofolate + GAR in the cytosol. rxn03005 (EC 2.1.2.2), encoded by 1590_._622_._peg_._2613.
- H2O + 5-10-Methenyltetrahydrofolate <-> H+ + 5-Formyltetrahydrofolate in the cytosol. S-Aminomethyldihydrolipoylprotein:(6S)-tetrahydrofolate aminomethyltransferase (ammonia-forming) (EC 2.1.2.10), encoded by 1590_._622_._peg_._2613.
- L-Glutamate + 5-Formyltetrahydrofolate <-> H+ + Tetrahydrofolate + N-Formyl-L-glutamate in the cytosol. 5-Formyltetrahydrofolate:L-glutamate N-formiminotransferase (EC 2.1.2.5), encoded by 1590_._622_._peg_._2850.
- NADP + Tetrahydrofolate <-> NADPH + H+ + Dihydrofolate in the cytosol. 5,6,7,8-Tetrahydrofolate:NADP+ oxidoreductase (EC 1.5.1.3), encoded by 1590_._622_._peg_._784.
- NADP + Dihydrofolate <-> NADPH + H+ + Folate in the cytosol. Dihydrofolate:NADP+ oxidoreductase (EC 1.5.1.3), encoded by 1590_._622_._peg_._784.
- ATP + 5-Formyltetrahydrofolate -> ADP + Phosphate + 5-10-Methenyltetrahydrofolate in the cytosol. 5-Formyltetrahydrofolate cyclo-ligase (ADP-forming) (EC 6.3.3.2), encoded by 1590_._622_._peg_._2808.
- NAD + 5-Methyltetrahydrofolate <-> NADH + H+ + 5-10-Methylenetetrahydrofolate in the cytosol. 5-methyltetrahydrofolate:NAD+ oxidoreductase (EC 1.5.1.20), encoded by 1590_._622_._peg_._1738.